Arginine and proline metabolism in Ligilactobacillus aviarius
Subsystem of Lactobacillus aviarius strain UMNLAv9 (Tjmoutinho/Lactobacillus), a genome-scale metabolic model of Ligilactobacillus aviarius. It holds 6 reactions and 4 genes.
The model file names no subsystems; reactions are grouped by the subsystem or pathway that their identifiers have in BiGG, VMH, KEGG or MetaCyc, so a group may be only a fragment of its pathway.

reaction | equation | compartment | EC | gene rule | PMID
L-glutamate 5-semialdehyde dehydratase (spontaneous) | L-Glutamate5-semialdehyde → H2O + H+ + 1-Pyrroline-5-carboxylate | cytosol | - | - | -
L-Arginine iminohydrolase | H2O + L-Arginine → NH3 + Citrulline | cytosol | 3.5.3.6 | 1606__SBML_DOT3SBML_DOT__peg_._1488 or 1606__SBML_DOT3SBML_DOT__peg_._1488 | -
N2-Acetyl-L-ornithine amidohydrolase | H2O + N-Acetylornithine ⇌ Acetate + Ornithine | cytosol | 3.5.1.14, 3.5.1.16 | 1606__SBML_DOT3SBML_DOT__peg_._66 | -
L-ornithine carboxy-lyase (putrescine-forming) | Ornithine + H+ → CO2 + Putrescine | cytosol | 4.1.1.17 | 1606__SBML_DOT3SBML_DOT__peg_._443 | -
Carbamoyl-phosphate:L-ornithine carbamoyltransferase | Ornithine + Carbamoylphosphate → Phosphate + H+ + Citrulline | cytosol | 2.1.3.3 | 1606__SBML_DOT3SBML_DOT__peg_._1489 | -
N2-succinyl-L-arginine iminohydrolase (decarboxylating) | 2 H2O + 2 H+ + N2-Succinyl-L-arginine → CO2 + 2 NH3 + N2-Succinyl-L-ornithine | cytosol | 2.6.1.69, 3.5.3.23 | 1606__SBML_DOT3SBML_DOT__peg_._1488 | -

Genes: 1606__SBML_DOT3SBML_DOT__peg_._443, 1606__SBML_DOT3SBML_DOT__peg_._1488, 1606__SBML_DOT3SBML_DOT__peg_._66, 1606__SBML_DOT3SBML_DOT__peg_._1489